Pyruvate metabolism in an organism or community that the file does not name
Subsystem of Klebsiella_SEED_model (itsamit/GCM), a genome-scale metabolic model of an organism or community that the file does not name. It holds 14 reactions and 22 genes.
The model file names no subsystems; reactions are grouped by the subsystem or pathway that their identifiers have in BiGG, VMH, KEGG or MetaCyc, so a group may be only a fragment of its pathway.

- H2O + NAD + L-Lactaldehyde ⇌ NADH + 2 H+ + L-Lactate in the cytosol_0. (S)-lactaldehyde:NAD+ oxidoreductase (EC 1.2.1.-, 1.2.1.21, 1.2.1.22), encoded by fig|6666666.1000593.peg.937.
- 2 Cytochrome + L-Lactate ⇌ Pyruvate + 2 H+ + 2 Cytochrome in the cytosol_0. (S)-Lactate:ferricytochrome-c 2-oxidoreductase (EC 1.1.2.3), encoded by fig|6666666.1000593.peg.1222 or fig|6666666.1000593.peg.3533.
- 2 Cytochrome + D-Lactate ⇌ Pyruvate + 2 H+ + 2 Cytochrome in the cytosol_0. Lactate ferricytochrome c 2 oxidoreductase (EC 1.1.2.4), encoded by fig|6666666.1000593.peg.3247 or fig|6666666.1000593.peg.4277.
- H2O + ATP + Pyruvate → Phosphate + AMP + Phosphoenolpyruvate + 3 H+ in the cytosol_0. ATP:pyruvate,water phosphotransferase (EC 2.7.9.2), encoded by fig|6666666.1000593.peg.3647.
- Phosphate + Oxaloacetate + H+ ⇌ H2O + CO2 + Phosphoenolpyruvate in the cytosol_0. phosphate oxaloacetate carboxy lyase adding phosphatephosphoenolpyruvate forming (EC 4.1.1.31), encoded by fig|6666666.1000593.peg.845.
- NAD + D-Lactate ⇌ NADH + Pyruvate + H+ in the cytosol_0. Lactate NAD plus oxidoreductase (EC 1.1.1.28), encoded by fig|6666666.1000593.peg.3247 or fig|6666666.1000593.peg.4277 or fig|6666666.1000593.peg.3247 or fig|6666666.1000593.peg.4277.
- Acetyl-CoA + Formate ⇌ CoA + Pyruvate in the cytosol_0. Acetyl-CoA:formate C-acetyltransferase (EC 2.3.1.54), encoded by fig|6666666.1000593.peg.2127 or fig|6666666.1000593.peg.2565 or fig|6666666.1000593.peg.2667 or fig|6666666.1000593.peg.2666 or fig|6666666.1000593.peg.2566 or fig|6666666.1000593.peg.2126.
- L-Lactate ⇌ Formate + Acetaldehyde in the cytosol_0. S lactate acetaldehyde lyase formate forming (EC 4.1.2.36), encoded by fig|6666666.1000593.peg.330.
- H2O + (R)-S-Lactoylglutathione → GSH + H+ + D-Lactate in the cytosol_0. S Lactoylglutathione hydrolase (EC 3.1.2.6), encoded by fig|6666666.1000593.peg.3073 or fig|6666666.1000593.peg.69.
- (R)-S-Lactoylglutathione ⇌ GSH + 2-Oxopropanal in the cytosol_0. S Lactoylglutathione methylglyoxal lyase isomerizing (EC 4.4.1.5), encoded by fig|6666666.1000593.peg.3295.
- H2O + Acetyl-CoA + Glyoxalate → CoA + H+ + L-Malate in the cytosol_0. acetyl CoA glyoxylate C acetyltransferase thioester hydrolysing carboxymethyl forming (EC 2.3.3.9, 4.1.3.2), encoded by fig|6666666.1000593.peg.694.
- FAD + H+ + L-Malate ⇌ Oxaloacetate + FADH2 in the cytosol_0. (S)-Malate:(acceptor) oxidoreductase (EC 1.1.5.4), encoded by fig|6666666.1000593.peg.4350 or fig|6666666.1000593.peg.1875.
- NAD + L-Malate → NADH + CO2 + Pyruvate in the cytosol_0. S malate NAD plus oxidoreductase decarboxylating (EC 1.1.1.38, 1.1.1.39), encoded by fig|6666666.1000593.peg.3461.
- NADP + L-Malate → NADPH + CO2 + Pyruvate in the cytosol_0. (S)-Malate:NADP+ oxidoreductase(oxaloacetate-decarboxylating) (EC 1.1.1.40), encoded by fig|6666666.1000593.peg.4574.

Genes: fig|6666666.1000593.peg.4350, fig|6666666.1000593.peg.1875, fig|6666666.1000593.peg.3247, fig|6666666.1000593.peg.4277, fig|6666666.1000593.peg.3647, fig|6666666.1000593.peg.845, fig|6666666.1000593.peg.1222, fig|6666666.1000593.peg.3533, fig|6666666.1000593.peg.937, fig|6666666.1000593.peg.3461, fig|6666666.1000593.peg.4574, fig|6666666.1000593.peg.330, fig|6666666.1000593.peg.3073, fig|6666666.1000593.peg.69, fig|6666666.1000593.peg.2127, fig|6666666.1000593.peg.2565, fig|6666666.1000593.peg.2667, fig|6666666.1000593.peg.2666, fig|6666666.1000593.peg.2566, fig|6666666.1000593.peg.2126, fig|6666666.1000593.peg.694, fig|6666666.1000593.peg.3295